Lipopolysaccharide biosynthesis in an organism or community that the file does not name
Subsystem of iJV803_M_album_BG8_GEM_R_full_version_updated (bgreen0202/Biol499), a genome-scale metabolic model of an organism or community that the file does not name. It holds 18 reactions and 14 genes.
The model file names no subsystems; reactions are grouped by the subsystem or pathway that their identifiers have in BiGG, VMH, KEGG or MetaCyc, so a group may be only a fragment of its pathway.

1. 2-Dehydro-3-deoxy-D-octonate-8-phosphate (rxn02331_c), EC 2.5.1.55, 4.1.2.16
   H2O-e + Phosphoenolpyruvate-c + D-Arabinose5-phosphate-c => Phosphate-e + 3-Deoxy-D-manno-octulosonate8-phosphate-c  (cytosol)
   Genes: Malb_4197

2. 3-Deoxy-D-manno-octulosonate-8-phosphate 8-phosphohydrolase (rxn02404_c), EC 3.1.3.45
   H2O-e + 3-Deoxy-D-manno-octulosonate8-phosphate-c => Phosphate-e + KDO-c  (cytosol)
   Genes: Malb_3321

3. CTP:3-deoxy-D-manno-octulosonate cytidylyltransferase (rxn02405_c), EC 2.7.7.38
   CTP-c + KDO-c => PPi-e + H-e + CMP-KDO-c  (cytosol)
   Genes: Malb_1207 or Malb_2523

4. 3-deoxy-D-manno-octulosonic acid transferase (rxn03439_c), EC 2.4.99.13
   CMP-KDO-c + KDO-lipid-IVA-c <=> H-e + CMP-c + kdo2-lipid-iva-c  (cytosol)
   Genes: Malb_860

5. 3-deoxy-D-manno-octulosonic acid transferase (rxn03182_c), EC 2.4.99.12
   Lipid-IVA-c + CMP-KDO-c <=> H-e + CMP-c + KDO-lipid-IVA-c  (cytosol)
   Genes: Malb_860

6. (R)-3-Hydroxytetradecanoly-[acyl-carrier-protein]:UDP-N-acetyl- (rxn06729_c), EC 2.3.1.129
   H-e + UDP-N-acetylglucosamine-c + HMA-c => ACP-c + UDP-3-O-beta-hydroxymyristoyl-N-acetylglucosamine-c  (cytosol)
   Genes: Malb_1021 or Malb_2768

7. UDP-3-O-acetylglucosamine deacetylase (rxn03146_c), EC 3.5.1.108
   H2O-e + UDP-3-O-beta-hydroxymyristoyl-N-acetylglucosamine-c <=> Acetate-e + UDP-3-O-beta-hydroxymyristoyl-D-glucosamine-c  (cytosol)
   Genes: Malb_657

8. UDP-3-O-(3-hydroxymyristoyl)glucosamine acyltransferase (rxn06723_c), EC 2.3.1.191
   UDP-3-O-beta-hydroxymyristoyl-D-glucosamine-c + HMA-c => ACP-c + UDP-2-3-bis3-hydroxytetradecanoylglucosamine-c  (cytosol)
   Genes: Malb_3860

9. UDP-2,3-bis(3-hydroxytetradecanoyl)-beta-D-glucosamine:2,3-bis-(3- (rxn03159_c), EC 2.4.1.182
   UDP-2-3-bis3-hydroxytetradecanoylglucosamine-c + Lipid-X-c <=> UDP-c + Lipid-A-disaccharide-c  (cytosol)
   Genes: Malb_1445 or Malb_3956

10. ATP:2,3,2',3'-tetrakis(3-hydroxytetradecanoyl)-D-glucosaminyl-beta- (rxn03181_c), EC 2.7.1.130
   ATP-c + Lipid-A-disaccharide-c => H-e + ADP-c + Lipid-IVA-c  (cytosol)
   Genes: Malb_1568

11. UDP-2,3-bis(3-hydroxytetradecanoyl)glucosamine diphosphatase (rxn03130_c), EC 3.6.1.54
   H2O-e + UDP-2-3-bis3-hydroxytetradecanoylglucosamine-c => 2 H-e + UMP-c + Lipid-X-c  (cytosol)
   Genes: Malb_980

12. Endotoxin Synthesis (lauroyl transferase) (rxn06865_c), EC 2.3.1.-, 2.3.1.241
   Dodecanoyl-ACP-c + kdo2-lipid-iva-c => ACP-c + Lauroyl-KDO2-lipid-IVA-c  (cytosol)

13. Endotoxin Synthesis (myristoyl transferase) (rxn06848_c), EC 2.3.1.-
   Myristoyl-ACP-c + Lauroyl-KDO2-lipid-IVA-c => ACP-c + kdo2-lipid-a-c  (cytosol)

14. sedoheptulose 7-phosphate isomerase (rxn03917_c), EC 5.3.1.28
   Sedoheptulose7-phosphate-c => D-Glycero-D-manno-heptose7-phosphate-c  (cytosol)

15. D-glycero-D-manno-heptose 7-phosphate kinase (rxn03918_c), EC 2.7.1.167
   ATP-c + D-Glycero-D-manno-heptose7-phosphate-c => H-e + ADP-c + D-Glycero-D-manno-heptose1-7-bisphosphate-c  (cytosol)

16. D-glycero-D-manno-heptose 1,7-bisphosphate phosphatase (rxn03919_c), EC 3.1.3.82
   H2O-e + D-Glycero-D-manno-heptose1-7-bisphosphate-c => Phosphate-e + D-Glycero-D-manno-heptose1-phosphate-c  (cytosol)

17. D-glycero-D-manno-hepose 1-phosphate adenyltransferase (rxn03916_c), EC 2.7.7.70
   ATP-c + D-Glycero-D-manno-heptose1-phosphate-c => PPi-e + ADP-D-glycero-D-manno-heptose-c  (cytosol)

18. ADP-D-glycero-D-manno-heptose 6-epimerase (rxn03511_c), EC 5.1.3.20
   ADP-D-glycero-D-manno-heptose-c <=> ADP-L-glycero-D-manno-heptose-c  (cytosol)
   Genes: Malb_2596

Genes: Malb_1568, Malb_4197, Malb_3321, Malb_1445, Malb_3956, Malb_3860, Malb_657, Malb_1207, Malb_2523, Malb_860, Malb_1021, Malb_2768, Malb_980, Malb_2596